One subsystem of AGORA2 Escherichia coli EC1738, a genome-scale metabolic model of Escherichia coli EC1738, version 2.01: 6 reactions and 5 genes.

1. UDP-apiose:apigenin 7-O-beta-D-glucoside 2-O-beta-D-apiofuranosyltransferase
   Apigenin 7-O-beta-D-glucoside + UDP-apiose <-> Apigenin 7-O-[beta-D-apiosyl-(1->2)-beta-D-glucoside] + H+ + UDP  (cytosol)
   Genes: ECEC1738_RS21690

2. ATP:L-arabinose 1-phosphotransferase
   L-arabinose + ATP <-> ADP + beta-L-Arabinose 1-phosphate  (cytosol)
   Genes: ECEC1738_RS02330 or WP_000144081.1

3. a-galactosidase (melibiose), EC 3.2.1.22
   H2O + Melibiose -> D-Galactose + D-glucose  (cytosol)
   Genes: ECEC1738_RS01420

4. a-galactosidase (stachyose), EC 3.2.1.22
   H2O + Stachyose <-> D-Galactose + Raffinose  (cytosol)
   Genes: ECEC1738_RS01420

5. Raffinose galactohydrolase, EC 3.2.1.22
   H2O + Raffinose -> D-Galactose + Sucrose  (cytosol)
   Genes: ECEC1738_RS01420

6. Vicianin hydrolase
   Benzaldehyde cyanohydrin + Vicianose <-> H2O + (R)-Vicianin  (cytosol)
   Genes: ECEC1738_RS03435

Genes: ECEC1738_RS21690, ECEC1738_RS02330, WP_000144081.1, ECEC1738_RS01420, ECEC1738_RS03435

Subsystem: Plant polysaccharide degradation